Model Exported from COBRA Toolbox (emilpaulitz/PCM): MetaCyc:L-arginine biosynthesis II (acetyl cycle)
Organism: an organism or community that the file does not name
9 reactions and 12 genes.

- N-(L-Arginino)succinate <=> L-Arginine + 2 H+, proton + Fumarate in the chloroplast. 2-(Nomega-L-arginino)succinate arginine-lyase (fumarate-forming) (EC 4.3.2.1), encoded by ATBay_0_5G19140.
- alpha-Ketoglutarate, 2-Oxoglutarate + H+, proton + N-Acetylornithine <=> Glutamate + N-Acetyl-L-glutamate 5-semialdehyde in the chloroplast. N2-Acetyl-L-ornithine:2-oxoglutarate aminotransferase (EC 2.6.1.11), encoded by ATBay_0_1G72900.
- Adenosine 5-triphosphate + Ammonia + Glutamate => Adenosine 5-diphosphate + Orthophosphate + Glutamine + H+, proton in the chloroplast. Gln synthetase (EC 6.3.1.2), encoded by ATBay_0_5G35890.
- Adenosine 5-triphosphate + H+, proton + N-Acetyl-L-glutamate <=> Adenosine 5-diphosphate + N-Acetyl-L-glutamate 5-phosphate in the chloroplast. ATP:N-acetyl-L-glutamate 5-phosphotransferase (EC 2.7.2.8), encoded by ATBay_0_3G53220.
- Nicotinamide adenine dinucleotide phosphate + Orthophosphate + H+, proton + N-Acetyl-L-glutamate 5-semialdehyde <=> Nicotinamide adenine dinucleotide phosphate - reduced + N-Acetyl-L-glutamate 5-phosphate in the chloroplast. N-acetyl-L-glutamate-5-semialdehyde:NADP+ 5-oxidoreductase (phosphrylating) (EC 1.2.1.38), encoded by ATBay_0_2G19910.
- H2O, water + 2 Adenosine 5-triphosphate + Glutamine + Bicarbonate => 2 Adenosine 5-diphosphate + Orthophosphate + Glutamate + 2 H+, proton + Carbamoyl phosphate in the chloroplast. CBP synthase (EC 6.3.5.5), encoded by ATBay_0_1G36850 and ATBay_0_3G36840.
- [FA0705] CoA 2:0 [Acetyl coenzyme A] + Glutamate + H+, proton <=> Coenzyme A + N-Acetyl-L-glutamate in the chloroplast. acetyl-CoA:L-glutamate N-acetyltransferase (EC 2.3.1.1), encoded by At2g22910 or At2g37500 or At4g37670.
- L-Ornithine + Carbamoyl phosphate <=> Orthophosphate + L-Citrulline in the chloroplast. Carbamoyl-phosphate:L-ornithine carbamoyltransferase (EC 2.1.3.3), encoded by ATBay_0_1G67920.
- Adenosine 5-triphosphate + Aspartate + L-Citrulline => Diphosphate, Pyrophosphate + Adenosine 5-monophosphate + N-(L-Arginino)succinate in the chloroplast. L-Citrulline:L-aspartate ligase (AMP-forming) (EC 6.3.4.5), encoded by ATBay_0_4G31810.